B_fragilis_NCTC9343 (cumbof/muODE): even iso-branched-chain fatty acid biosynthesis
Organism: an organism or community that the file does not name
90 reactions and 14 genes.

1. L-Leucine:2-oxoglutarate aminotransferase, EC 2.6.1.42
   2-Oxoglutarate + L-Leucine <-> L-Glutamate + 4MOP  (cytosol)
   Genes: NC_003228_3_3707

2. L-Valine:2-oxoglutarate aminotransferase, EC 2.6.1.42
   2-Oxoglutarate + L-Valine <-> L-Glutamate + 3-Methyl-2-oxobutanoate  (cytosol)
   Genes: NC_003228_3_3707

3. L-Isoleucine:2-oxoglutarate aminotransferase, EC 2.6.1.42
   2-Oxoglutarate + L-Isoleucine <-> L-Glutamate + 3MOP  (cytosol)
   Genes: NC_003228_3_3707

4. (S)-3-methyl-2-oxopentanoate:NAD+ 2-oxidoreductase (CoA-methylbutanoylating), EC 1.2.1.25
   NAD + CoA + 3MOP -> CO2 + NADH + 2-Methylbutyryl-CoA  (cytosol)
   Genes: NC_003228_3_1535 or NC_003228_3_1536

5. 3-methyl-2-oxobutanoate:NAD+ oxidoreductase (CoA-mehtylpropanoylating), EC 1.2.1.25
   NAD + CoA + 3-Methyl-2-oxobutanoate -> CO2 + NADH + Isobutyryl-CoA  (cytosol)
   Genes: NC_003228_3_1535 or NC_003228_3_1536

6. 4-methyl-2-oxopentanoate:NAD+ oxidoreductase (CoA-mehtylpropanoylating), EC 1.2.1.25
   NAD + CoA + 4MOP -> CO2 + NADH + Isovaleryl-CoA  (cytosol)
   Genes: NC_003228_3_1535 or NC_003228_3_1536

7. Dodecanoyl-[acyl-carrier protein]:malonyl-CoA C-acyltransferase(decarboxylating, oxoacyl- and enoyl-reducing), EC 2.3.1.85, 2.3.1.86
   H+ + NADH + (2E)-Dodecenoyl-[acp] -> NAD + Dodecanoyl-ACP  (cytosol)
   Genes: NC_003228_3_1323 or NC_003228_3_305 or NC_003228_3_4193 or NC_003228_3_453

8. dodecanoyl-[acyl-carrier-protein]:malonyl-[acyl-carrier-protein] C-acyltransferase (decarboxylating), EC 2.3.1.85, 2.3.1.86
   H+ + Dodecanoyl-ACP + Malonyl-acyl-carrierprotein- -> CO2 + 3-oxotetradecanoyl-acp + ACP  (cytosol)
   Genes: NC_003228_3_167 or NC_003228_3_2978 or NC_003228_3_305 or NC_003228_3_3833 or NC_003228_3_4193 or NC_003228_3_453

9. (3R)-3-Hydroxytetradecanoyl-[acyl-carrier-protein]:NADP+ oxidoreductase, EC 2.3.1.85, 2.3.1.86
   NADP + HMA <-> H+ + NADPH + 3-oxotetradecanoyl-acp  (cytosol)
   Genes: NC_003228_3_305 or NC_003228_3_4193 or NC_003228_3_453

10. Dodecanoyl-[acyl-carrier-protein] hydrolase, EC 3.1.2.21
   H2O + Dodecanoyl-ACP -> H+ + ACP + ddca  (cytosol)
   Genes: NC_003228_3_1211 or NC_003228_3_1995 or NC_003228_3_3795

11. (3R)-3-Hydroxybutanoyl-[acyl-carrier-protein] hydro-lyase, EC 4.2.1.59
   (R)-3-Hydroxybutanoyl-[acyl-carrier protein] -> H2O + But-2-enoyl-[acyl-carrier protein]  (cytosol)
   Genes: NC_003228_3_789

12. Butyryl-[acyl-carrier protein]:malonyl-CoA C-acyltransferase(decarboxylating, oxoacyl- and enoyl-reducing), EC 2.3.1.85, 2.3.1.86
   H+ + NADH + But-2-enoyl-[acyl-carrier protein] -> NAD + Butyryl-ACP  (cytosol)
   Genes: NC_003228_3_1323 or NC_003228_3_305 or NC_003228_3_4193 or NC_003228_3_453

13. butyryl-[acyl-carrier protein]:malonyl-[acyl-carrier-protein] C-acyltransferase (decarboxylating), EC 2.3.1.85, 2.3.1.86
   H+ + Butyryl-ACP + Malonyl-acyl-carrierprotein- -> CO2 + 3-Oxohexanoyl-[acp] + ACP  (cytosol)
   Genes: NC_003228_3_167 or NC_003228_3_2978 or NC_003228_3_305 or NC_003228_3_3833 or NC_003228_3_4193 or NC_003228_3_453

14. (3R)-3-Hydroxyhexanoyl-[acyl-carrier-protein]:NADP+ oxidoreductase, EC 2.3.1.85, 2.3.1.86
   NADP + D-3-Hydroxyhexanoyl-[acp] <-> H+ + NADPH + 3-Oxohexanoyl-[acp]  (cytosol)
   Genes: NC_003228_3_305 or NC_003228_3_4193 or NC_003228_3_453

15. Butyryl-[acyl-carrier protein]:malonyl-CoA C-acyltransferase(decarboxylating, oxoacyl- and enoyl-reducing and thioester-hydrolysing), EC 1.3.1.10, 1.3.1.104, 1.3.1.39
   H+ + NADPH + But-2-enoyl-[acyl-carrier protein] -> NADP + Butyryl-ACP  (cytosol)
   Genes: NC_003228_3_1323

16. 3-hydroxyacyl-[acyl-carrier-protein] dehydratase (n-C4:0), EC 4.2.1.59
   (R)-3-Hydroxyacyl-[acyl-carrier protein] <-> H2O + But-2-enoyl-[acyl-carrier protein]  (cytosol)
   Genes: NC_003228_3_789

17. (3R)-3-Hydroxybutanoyl-[acyl-carrier-protein] hydro-lyase, EC 2.3.1.85, 2.3.1.86
   D-3-Hydroxyhexanoyl-[acp] <-> H2O + (2E)-Hexenoyl-[acp]  (cytosol)
   Genes: NC_003228_3_305 or NC_003228_3_4193 or NC_003228_3_453 or NC_003228_3_789

18. Hexanoyl-[acyl-carrier protein]:malonyl-CoA C-acyltransferase(decarboxylating, oxoacyl- and enoyl-reducing), EC 2.3.1.85, 2.3.1.86
   H+ + NADH + (2E)-Hexenoyl-[acp] -> NAD + Hexanoyl-ACP  (cytosol)
   Genes: NC_003228_3_1323 or NC_003228_3_305 or NC_003228_3_4193 or NC_003228_3_453

19. hexanoyl-[acyl-carrier protein]:malonyl-[acyl-carrier-protein] C-acyltransferase (decarboxylating), EC 2.3.1.85, 2.3.1.86
   H+ + Hexanoyl-ACP + Malonyl-acyl-carrierprotein- -> CO2 + 3-oxooctanoyl-acp + ACP  (cytosol)
   Genes: NC_003228_3_167 or NC_003228_3_2978 or NC_003228_3_305 or NC_003228_3_3833 or NC_003228_3_4193 or NC_003228_3_453

20. (3R)-3-Hydroxyoctanoyl-[acyl-carrier-protein]:NADP+ oxidoreductase, EC 2.3.1.85, 2.3.1.86
   NADP + (R)-3-Hydroxyoctanoyl-[acyl-carrier protein] <-> H+ + NADPH + 3-oxooctanoyl-acp  (cytosol)
   Genes: NC_003228_3_305 or NC_003228_3_4193 or NC_003228_3_453

21. Hexanoyl-[acyl-carrier protein]:oxoacyl- and enoyl-reducing and thioester-hydrolysing), EC 2.3.1.85, 2.3.1.86
   H+ + NADPH + (2E)-Hexenoyl-[acp] -> NADP + Hexanoyl-ACP  (cytosol)
   Genes: NC_003228_3_1323 or NC_003228_3_305 or NC_003228_3_4193 or NC_003228_3_453

22. (3R)-3-Hydroxypalmitoyl-[acyl-carrier-protein] hydro-lyase, EC 2.3.1.85, 2.3.1.86
   R-3-hydroxypalmitoyl-acyl-carrierprotein- <-> H2O + (2E)-Hexadecenoyl-[acp]  (cytosol)
   Genes: NC_003228_3_305 or NC_003228_3_4193 or NC_003228_3_453 or NC_003228_3_789

23. Hexadecanoyl-[acyl-carrier protein]:malonyl-CoA C-acyltransferase(decarboxylating, oxoacyl- and enoyl-reducing), EC 2.3.1.85, 2.3.1.86
   H+ + NADH + (2E)-Hexadecenoyl-[acp] -> NAD + hexadecanoyl-acp  (cytosol)
   Genes: NC_003228_3_1323 or NC_003228_3_305 or NC_003228_3_4193 or NC_003228_3_453

24. Hexadecanoyl-[acyl-carrier protein:malonyl-CoA C-acyltransferase(decarboxylating, oxoacyl- and enoyl-reducing and thioester-hydrolysing), EC 2.3.1.85, 2.3.1.86
   H+ + NADPH + (2E)-Hexadecenoyl-[acp] -> NADP + hexadecanoyl-acp  (cytosol)
   Genes: NC_003228_3_1323 or NC_003228_3_305 or NC_003228_3_4193 or NC_003228_3_453

25. trans hexadecenoyl-[acp] reductase, EC 1.3.1.9
   H+ + NADH + (2E)-Hexadecenoyl-[acp] -> NAD + Palmitoyl-ACP  (cytosol)
   Genes: NC_003228_3_1323

26. trans hexadecenoyl-[acp] reductase (NADPH, B-specific), EC 1.3.1.10, 1.3.1.104, 1.3.1.39
   H+ + NADPH + (2E)-Hexadecenoyl-[acp] <-> NADP + Palmitoyl-ACP  (cytosol)
   Genes: NC_003228_3_1323

27. (3R)-3-Hydroxybutanoyl-[acyl-carrier-protein] hydro-lyase, EC 2.3.1.85, 2.3.1.86
   (R)-3-Hydroxyoctanoyl-[acyl-carrier protein] -> H2O + (2E)-Octenoyl-[acp]  (cytosol)
   Genes: NC_003228_3_305 or NC_003228_3_4193 or NC_003228_3_453 or NC_003228_3_789

28. Octanoyl-[acyl-carrier protein]:malonyl-CoA C-acyltransferase(decarboxylating, oxoacyl- and enoyl-reducing), EC 2.3.1.85, 2.3.1.86
   H+ + NADH + (2E)-Octenoyl-[acp] -> NAD + Octanoyl-ACP  (cytosol)
   Genes: NC_003228_3_1323 or NC_003228_3_305 or NC_003228_3_4193 or NC_003228_3_453

29. Octanoyl-[acyl-carrier protein]:malonyl-[acyl-carrier-protein] C-acyltransferase (decarboxylating), EC 2.3.1.85, 2.3.1.86
   H+ + Octanoyl-ACP + Malonyl-acyl-carrierprotein- -> CO2 + 3-oxodecanoyl-acp + ACP  (cytosol)
   Genes: NC_003228_3_167 or NC_003228_3_2978 or NC_003228_3_305 or NC_003228_3_3833 or NC_003228_3_4193 or NC_003228_3_453

30. (3R)-3-Hydroxydecanoyl-[acyl-carrier-protein]:NADP+ oxidoreductase, EC 2.3.1.85, 2.3.1.86
   H+ + NADPH + 3-oxodecanoyl-acp -> NADP + (R)-3-Hydroxydecanoyl-[acyl-carrier protein]  (cytosol)
   Genes: NC_003228_3_305 or NC_003228_3_4193 or NC_003228_3_453

31. (3R)-3-Hydroxybutanoyl-[acyl-carrier-protein] hydro-lyase, EC 2.3.1.85, 2.3.1.86
   (R)-3-Hydroxydecanoyl-[acyl-carrier protein] <-> H2O + (2E)-Decenoyl-[acp]  (cytosol)
   Genes: NC_003228_3_305 or NC_003228_3_4193 or NC_003228_3_453 or NC_003228_3_789

32. Decanoyl-[acyl-carrier protein]:malonyl-CoA C-acyltransferase(decarboxylating, oxoacyl- and enoyl-reducing), EC 2.3.1.85, 2.3.1.86
   H+ + NADH + (2E)-Decenoyl-[acp] -> NAD + Decanoyl-ACP  (cytosol)
   Genes: NC_003228_3_1323 or NC_003228_3_305 or NC_003228_3_4193 or NC_003228_3_453

33. Decanoyl-[acyl-carrier protein]:malonyl-[acyl-carrier-protein] C-acyltransferase (decarboxylating), EC 2.3.1.85, 2.3.1.86
   H+ + Decanoyl-ACP + Malonyl-acyl-carrierprotein- -> CO2 + 3-oxododecanoyl-acp + ACP  (cytosol)
   Genes: NC_003228_3_167 or NC_003228_3_2978 or NC_003228_3_305 or NC_003228_3_3833 or NC_003228_3_4193 or NC_003228_3_453

34. (3R)-3-Hydroxydodecanoyl-[acyl-carrier-protein]:NADP+ oxidoreductase, EC 2.3.1.85, 2.3.1.86
   NADP + D-3-Hydroxydodecanoyl-[acp] <-> H+ + NADPH + 3-oxododecanoyl-acp  (cytosol)
   Genes: NC_003228_3_305 or NC_003228_3_4193 or NC_003228_3_453

35. fatty-acyl-ACP hydrolase, EC 3.1.2.14
   H2O + Decanoyl-ACP -> H+ + ACP + Decanoate  (cytosol)

36. Decanoyl-[acyl-carrier protein]:malonyl-CoA C-acyltransferase(decarboxylating, oxoacyl- and enoyl-reducing and thioester-hydrolysing), EC 2.3.1.85, 2.3.1.86
   H+ + NADPH + (2E)-Decenoyl-[acp] -> NADP + Decanoyl-ACP  (cytosol)
   Genes: NC_003228_3_1323 or NC_003228_3_305 or NC_003228_3_4193 or NC_003228_3_453

37. fatty-acyl-ACP hydrolase, EC 3.1.2.14
   H2O + Octanoyl-ACP -> H+ + ACP + octanoate  (cytosol)

38. Octanoyl-[acyl-carrier protein]:malonyl-CoA C-acyltransferase(decarboxylating, oxoacyl- and enoyl-reducing and thioester-hydrolysing), EC 2.3.1.85, 2.3.1.86
   H+ + NADPH + (2E)-Octenoyl-[acp] -> NADP + Octanoyl-ACP  (cytosol)
   Genes: NC_003228_3_1323 or NC_003228_3_305 or NC_003228_3_4193 or NC_003228_3_453

39. (3R)-3-Hydroxypalmitoyl-[acyl-carrier-protein] hydro-lyase, EC 2.3.1.85, 2.3.1.86
   HMA <-> H2O + (2E)-Tetradecenoyl-[acp]  (cytosol)
   Genes: NC_003228_3_305 or NC_003228_3_4193 or NC_003228_3_453 or NC_003228_3_789

40. Tetradecanoyl-[acyl-carrier protein]:malonyl-CoA C-acyltransferase(decarboxylating, oxoacyl- and enoyl-reducing), EC 2.3.1.85, 2.3.1.86
   H+ + NADH + (2E)-Tetradecenoyl-[acp] -> NAD + Myristoyl-ACP  (cytosol)
   Genes: NC_003228_3_1323 or NC_003228_3_305 or NC_003228_3_4193 or NC_003228_3_453

41. Tetradecanoyl-[acyl-carrier protein]:malonyl-[acyl-carrier-protein] C-acyltransferase (decarboxylating), EC 2.3.1.85, 2.3.1.86
   H+ + Myristoyl-ACP + Malonyl-acyl-carrierprotein- -> CO2 + 3-oxohexadecanoyl-acp + ACP  (cytosol)
   Genes: NC_003228_3_167 or NC_003228_3_2978 or NC_003228_3_305 or NC_003228_3_3833 or NC_003228_3_4193 or NC_003228_3_453

42. (3R)-3-Hydroxypalmitoyl-[acyl-carrier-protein]:NADP+ oxidoreductase, EC 2.3.1.85, 2.3.1.86
   NADP + R-3-hydroxypalmitoyl-acyl-carrierprotein- <-> H+ + NADPH + 3-oxohexadecanoyl-acp  (cytosol)
   Genes: NC_003228_3_305 or NC_003228_3_4193 or NC_003228_3_453

43. fatty-acyl-ACP hydrolase, EC 3.1.2.14
   H2O + Myristoyl-ACP -> H+ + ACP + Myristic acid  (cytosol)

44. Tetradecanoyl-[acyl-carrier protein]:malonyl-CoA C-acyltransferase(decarboxylating, oxoacyl- and enoyl-reducing and thioester-hydrolysing), EC 2.3.1.85, 2.3.1.86
   H+ + NADPH + (2E)-Tetradecenoyl-[acp] -> NADP + Myristoyl-ACP  (cytosol)
   Genes: NC_003228_3_1323 or NC_003228_3_305 or NC_003228_3_4193 or NC_003228_3_453

45. (3R)-3-Hydroxybutanoyl-[acyl-carrier protein]:NADP+ oxidoreductase, EC 2.3.1.85, 2.3.1.86
   NADP + (R)-3-Hydroxybutanoyl-[acyl-carrier protein] <-> H+ + NADPH + Acetoacetyl-ACP  (cytosol)
   Genes: NC_003228_3_305 or NC_003228_3_4193 or NC_003228_3_453

46. Acyl-[acyl-carrier-protein]:malonyl-[acyl-carrier-protein] C-acyltransferase (decarboxylating), EC 2.3.1.85, 2.3.1.86
   H+ + Malonyl-acyl-carrierprotein- + Acetyl-ACP -> CO2 + Acetoacetyl-ACP + ACP  (cytosol)
   Genes: NC_003228_3_167 or NC_003228_3_2978 or NC_003228_3_305 or NC_003228_3_3833 or NC_003228_3_4193 or NC_003228_3_453

47. Dodecanoyl-[acyl-carrier protein]: malonyl-CoA C-acyltransferase(decarboxylating, oxoacyl- and enoyl-reducing and thioester-hydrolysing), EC 2.3.1.85, 2.3.1.86
   H+ + NADPH + (2E)-Dodecenoyl-[acp] -> NADP + Dodecanoyl-ACP  (cytosol)
   Genes: NC_003228_3_1323 or NC_003228_3_305 or NC_003228_3_4193 or NC_003228_3_453

48. 4-methyl-3-oxo-hexanoyl-ACP:NADP+ oxidoreductase, EC 1.1.1.100
   H+ + NADPH + 4-methyl-3-oxo-hexanoyl-ACP <-> NADP + 4-methyl-3-hydroxy-hexanoyl-ACP  (cytosol)

49. 6-methyl-3-oxo-octanoyl-ACP:NADP+ oxidoreductase, EC 1.1.1.100
   H+ + NADPH + 6-methyl-3-oxo-octanoyl-ACP <-> NADP + 6-methyl-3-hydroxy-octanoyl-ACP  (cytosol)

50. 8-methyl-3-oxo-decanoyl-ACP:NADP+ oxidoreductase, EC 1.1.1.100
   H+ + NADPH + 8-methyl-3-oxo-decanoyl-ACP <-> NADP + 8-methyl-3-hydroxy-decanoyl-ACP  (cytosol)

51. 10-methyl-3-oxo-dodecanoyl-ACP:NADP+ oxidoreductase, EC 1.1.1.100
   H+ + NADPH + 10-methyl-3-oxo-dodecanoyl-ACP <-> NADP + 10-methyl-3-hydroxy-dodecanoyl-ACP  (cytosol)

52. 12-methyl-3-oxo-tetra-decanoyl-ACP:NADP+ oxidoreductase, EC 1.1.1.100
   H+ + NADPH + 12-methyl-3-oxo-tetra-decanoyl-ACP <-> NADP + 12-methyl-3-hydroxy-tetra-decanoyl-ACP  (cytosol)

53. 14-methyl-3-oxo-hexa-decanoyl-ACP:NADP+ oxidoreductase, EC 1.1.1.100
   H+ + NADPH + 14-methyl-3-oxo-hexa-decanoyl-ACP <-> NADP + 14-methyl-3-hydroxy-hexa-decanoyl-ACP  (cytosol)

54. 5-methyl-3-oxo-hexanoyl-ACP:NADP+ oxidoreductase, EC 1.1.1.100
   H+ + NADPH + 5-methyl-3-oxo-hexanoyl-ACP <-> NADP + 5-methyl-3-hydroxy-hexanoyl-ACP  (cytosol)

55. 7-methyl-3-oxo-octanoyl-ACP:NADP+ oxidoreductase, EC 1.1.1.100
   H+ + NADPH + 7-methyl-3-oxo-octanoyl-ACP <-> NADP + 7-methyl-3-hydroxy-octanoyl-ACP  (cytosol)

56. 9-methyl-3-oxo-decanoyl-ACP:NADP+ oxidoreductase, EC 1.1.1.100
   H+ + NADPH + 9-methyl-3-oxo-decanoyl-ACP <-> NADP + 9-methyl-3-hydroxy-decanoyl-ACP  (cytosol)

57. 11-methyl-3-oxo-dodecanoyl-ACP:NADP+ oxidoreductase, EC 1.1.1.100
   H+ + NADPH + 11-methyl-3-oxo-dodecanoyl-ACP <-> NADP + 11-methyl-3-hydroxy-dodecanoyl-ACP  (cytosol)

58. 13-methyl-3-oxo-tetra-decanoyl-ACP:NADP+ oxidoreductase, EC 1.1.1.100
   H+ + NADPH + 13-methyl-3-oxo-tetra-decanoyl-ACP <-> NADP + 13-methyl-3-hydroxy-tetra-decanoyl-ACP  (cytosol)

59. 15-methyl-3-oxo-hexa-decanoyl-ACP:NADP+ oxidoreductase, EC 1.1.1.100
   H+ + NADPH + 15-methyl-3-oxo-hexa-decanoyl-ACP <-> NADP + 15-methyl-3-hydroxy-hexa-decanoyl-ACP  (cytosol)

60. 4-methyl-3-oxo-pentanoyl-ACP:NADP+ oxidoreductase, EC 1.1.1.100
   H+ + NADPH + 4-methyl-3-oxo-pentanoyl-ACP <-> NADP + 4-methyl-3-hydroxy-pentanoyl-ACP  (cytosol)

61. 6-methyl-3-oxo-heptanoyl-ACP:NADP+ oxidoreductase, EC 1.1.1.100
   H+ + NADPH + 6-methyl-3-oxo-heptanoyl-ACP <-> NADP + 6-methyl-3-hydroxy-heptanoyl-ACP  (cytosol)

62. 8-methyl-3-oxo-nonanoyl-ACP:NADP+ oxidoreductase, EC 1.1.1.100
   H+ + NADPH + 8-methyl-3-oxo-nonanoyl-ACP <-> NADP + 8-methyl-3-hydroxy-nonanoyl-ACP  (cytosol)

63. 10-methyl-3-oxo-undecanoyl-ACP:NADP+ oxidoreductase, EC 1.1.1.100
   H+ + NADPH + 10-methyl-3-oxo-undecanoyl-ACP <-> NADP + 10-methyl-3-hydroxy-undecanoyl-ACP  (cytosol)

64. 12-methyl-3-oxo-tridecanoyl-ACP:NADP+ oxidoreductase, EC 1.1.1.100
   H+ + NADPH + 12-methyl-3-oxo-tridecanoyl-ACP <-> NADP + 12-methyl-3-hydroxy-tridecanoyl-ACP  (cytosol)

65. 14-methyl-3-oxo-pentadecanoyl-ACP:NADP+ oxidoreductase, EC 1.1.1.100
   H+ + NADPH + 14-methyl-3-oxo-pentadecanoyl-ACP <-> NADP + 14-methyl-3-hydroxy-pentadecanoyl-ACP  (cytosol)

66. 3-Hydroxyoctodecanoyl-ACP:NADP+ oxidoreductase, EC 1.1.1.100
   H+ + NADPH + 3-Oxooctodecanoyl-ACP <-> NADP + 3-Hydroxyoctodecanoyl-ACP  (cytosol)

67. acyl-[acyl-carrier-protein]:NAD+ oxidoreductase, EC 1.3.1.9
   H+ + NADH + trans-2,3-Dehydroacyl-[acyl-carrier protein] -> NAD + Acyl-[acyl-carrier protein]  (cytosol)
   Genes: NC_003228_3_1323

68. Acyl-[acyl-carrier protein]:NADP+ oxidoreductase (A-specific), EC 1.3.1.10, 1.3.1.104, 1.3.1.39
   H+ + NADPH + trans-2,3-Dehydroacyl-[acyl-carrier protein] -> NADP + Acyl-[acyl-carrier protein]  (cytosol)
   Genes: NC_003228_3_1323

69. (3R)-3-Hydroxypalmitoyl-[acyl-carrier protein] hydro-lyase, EC 4.2.1.59
   R-3-hydroxypalmitoyl-acyl-carrierprotein- <-> H2O + 2-Hexadecenoyl-[acyl-carrier protein]  (cytosol)
   Genes: NC_003228_3_789

70. rxn07579, EC 1.3.1.9
   H+ + NADH + (2E)-Octadecenoyl-[acp] -> NAD + Stearoyl-[acyl-carrier protein]  (cytosol)
   Genes: NC_003228_3_1323

71. RXN-9548, EC 3.1.2.14
   H2O + Stearoyl-[acyl-carrier protein] -> H+ + ACP + ocdca  (cytosol)

72. 3-oxoacyl-[acyl-carrier-protein] reductase (n-C12:1), EC 1.1.1.100
   H+ + NADPH + 3-oxo-cis-dodec-5-enoyl-[acyl-carrier protein] <-> NADP + (R)-3-hydroxy-cis-dodec-5-enoyl-[acyl-carrier protein]  (cytosol)

73. 3-hydroxyacyl-[acyl-carrier-protein] dehydratase (n-C12:1), EC 4.2.1.59
   (R)-3-hydroxy-cis-dodec-5-enoyl-[acyl-carrier protein] -> H2O + trans-3-cis-5-dodecenoyl-[acyl-carrier protein]  (cytosol)
   Genes: NC_003228_3_789

74. enoyl-[acyl-carrier-protein] reductase (NADH) (n-C12:1), EC 1.3.1.9
   H+ + NADH + trans-3-cis-5-dodecenoyl-[acyl-carrier protein] <-> NAD + cis-dodec-5-enoyl-[acyl-carrier protein]  (cytosol)
   Genes: NC_003228_3_1323

75. enoyl-[acyl-carrier-protein] reductase (NADPH) (n-C12:1), EC 1.3.1.10, 1.3.1.104, 1.3.1.39
   H+ + NADPH + trans-3-cis-5-dodecenoyl-[acyl-carrier protein] <-> NADP + cis-dodec-5-enoyl-[acyl-carrier protein]  (cytosol)
   Genes: NC_003228_3_1323

76. 3-oxoacyl-[acyl-carrier-protein] reductase (n-C14:1), EC 1.1.1.100
   H+ + NADPH + 3-oxo-cis-myristol-7-eoyl-[acyl-carrier protein] <-> NADP + (R)-3-hydroxy-cis-myristol-7-eoyl-[acyl-carrier protein]  (cytosol)

77. 3-hydroxyacyl-[acyl-carrier-protein] dehydratase (n-C14:1), EC 4.2.1.59
   (R)-3-hydroxy-cis-myristol-7-eoyl-[acyl-carrier protein] -> H2O + trans-3-cis-7-myristoleoyl-[acyl-carrier protein]  (cytosol)
   Genes: NC_003228_3_789

78. enoyl-[acyl-carrier-protein] reductase (NADH) (n-C14:1), EC 1.3.1.9
   H+ + NADH + trans-3-cis-7-myristoleoyl-[acyl-carrier protein] <-> NAD + Tetradecenoyl-ACP  (cytosol)
   Genes: NC_003228_3_1323

79. enoyl-[acyl-carrier-protein] reductase (NADPH) (n-C14:1), EC 1.3.1.10, 1.3.1.104, 1.3.1.39
   H+ + NADPH + trans-3-cis-7-myristoleoyl-[acyl-carrier protein] <-> NADP + Tetradecenoyl-ACP  (cytosol)
   Genes: NC_003228_3_1323

80. 3-oxoacyl-[acyl-carrier-protein] reductase (n-C16:1), EC 1.1.1.100
   H+ + NADPH + 3-oxo-cis-palm-9-eoyl-[acyl-carrier protein] <-> NADP + (R)-3-hydroxy-cis-palm-9-eoyl-[acyl-carrier protein]  (cytosol)

81. 3-hydroxyacyl-[acyl-carrier-protein] dehydratase (n-C16:1), EC 4.2.1.59
   (R)-3-hydroxy-cis-palm-9-eoyl-[acyl-carrier protein] -> H2O + trans-3-cis-9-palmitoleoyl-[acyl-carrier protein]  (cytosol)
   Genes: NC_003228_3_789

82. enoyl-[acyl-carrier-protein] reductase (NADH) (n-C16:1), EC 1.3.1.9
   H+ + NADH + trans-3-cis-9-palmitoleoyl-[acyl-carrier protein] <-> NAD + Hexadecenoyl-ACP  (cytosol)
   Genes: NC_003228_3_1323

83. enoyl-[acyl-carrier-protein] reductase (NADPH) (n-C16:1), EC 1.3.1.10, 1.3.1.104, 1.3.1.39
   H+ + NADPH + trans-3-cis-9-palmitoleoyl-[acyl-carrier protein] <-> NADP + Hexadecenoyl-ACP  (cytosol)
   Genes: NC_003228_3_1323

84. 3-oxoacyl-[acyl-carrier-protein] reductase (n-C18:0), EC 1.1.1.100
   H+ + NADPH + 3-Oxooctadecanoyl-[acyl-carrier protein] <-> NADP + R-3-Hydroxyoctadecanoyl-acyl-carrierprotein-  (cytosol)

85. 3-hydroxyacyl-[acyl-carrier-protein] dehydratase (n-C18:0), EC 4.2.1.59
   R-3-Hydroxyoctadecanoyl-acyl-carrierprotein- -> H2O + trans-octadec-2-enoyl-[acyl-carrier protein]  (cytosol)
   Genes: NC_003228_3_789

86. 3-oxoacyl-[acyl-carrier-protein] reductase (n-C18:1), EC 1.1.1.100
   H+ + NADPH + 3-oxo-cis-vacc-11-enoyl-[acyl-carrier protein] <-> NADP + (R)-3-hydroxy-cis-vacc-11-enoyl-[acyl-carrier protein]  (cytosol)

87. 3-hydroxyacyl-[acyl-carrier-protein] dehydratase (n-C18:1), EC 4.2.1.59
   (R)-3-hydroxy-cis-vacc-11-enoyl-[acyl-carrier protein] -> H2O + trans-3-cis-11-vacceoyl-[acyl-carrier protein]  (cytosol)
   Genes: NC_003228_3_789

88. enoyl-[acyl-carrier-protein] reductase (NADH) (n-C18:1), EC 1.3.1.9
   H+ + NADH + trans-3-cis-11-vacceoyl-[acyl-carrier protein] <-> NAD + Octadecenoyl-ACP  (cytosol)
   Genes: NC_003228_3_1323

89. enoyl-[acyl-carrier-protein] reductase (NADPH) (n-C18:1), EC 1.3.1.10, 1.3.1.104, 1.3.1.39
   H+ + NADPH + trans-3-cis-11-vacceoyl-[acyl-carrier protein] <-> NADP + Octadecenoyl-ACP  (cytosol)
   Genes: NC_003228_3_1323

90. fatty-acyl-ACP hydrolase, EC 3.1.2.14
   H2O + Octadecanoyl-ACP -> H+ + ACP + ocdca  (cytosol)

Genes: NC_003228_3_3707, NC_003228_3_1535, NC_003228_3_1536, NC_003228_3_1323, NC_003228_3_305, NC_003228_3_4193, NC_003228_3_453, NC_003228_3_789, NC_003228_3_167, NC_003228_3_2978, NC_003228_3_3833, NC_003228_3_1211, NC_003228_3_1995, NC_003228_3_3795